Carbon fixation pathways in prokaryotes in Vesicomyosocius okutanii subsp. Calyptogena okutanii (strain HA)
Subsystem of Path2Models BMID000000141810, a genome-scale metabolic model of Vesicomyosocius okutanii subsp. Calyptogena okutanii (strain HA). It holds 20 reactions and 26 genes.
The model assigns no subsystems; reactions are grouped by the KEGG pathway of their KEGG reaction, so a group may be only a fragment of its pathway. Arrows are two-way because the pipeline did not curate directions.

1. Succinate:CoA ligase (ADP-forming) (MNXR4958_i), EC 6.2.1.4, 6.2.1.5
   ADP + phosphate + succinyl-CoA(5-) <=> CoA + succinate(2-) + ATP  (intracellular)
   Genes: COSY_0149 or COSY_0150

2. succinyl-CoA:malate CoA-transferase (MNXR14596_i), EC 2.8.3.-
   succinyl-CoA(5-) + (S)-malate <=> (S)-malyl-CoA + succinate(2-)  (intracellular)
   Genes: COSY_0149 or COSY_0150

3. (S)-malate hydro-lyase (fumarate-forming) (MNXR2338_i), EC 4.2.1.2
   H2O + fumarate(2-) <=> (S)-malate  (intracellular)
   Genes: COSY_0719 or MetaCyc_GHZZ_718_MONOMER

4. (S)-malate:NAD+ oxidoreductase (MNXR3464_i), EC 1.1.1.299, 1.1.1.37, 1.1.1.38
   H(+) + NADH(2-) + oxaloacetate <=> NAD(+) + (S)-malate  (intracellular)

5. 5-methyltetrahydrofolate:NAD+ oxidoreductase (MNXR3644_i), EC 1.5.1.20
   H(+) + NADH(2-) + (6R)-5,10-methylenetetrahydrofolate <=> 5-methyltetrahydrofolate(2-) + NAD(+)  (intracellular)
   Genes: COSY_0776 or MetaCyc_GHZZ_775_MONOMER

6. isocitrate hydro-lyase (cis-aconitate-forming) (MNXR30609_i), EC 4.2.1.3
   H2O + cis-aconitate(3-) <=> isocitrate(3-)  (intracellular)
   Genes: COSY_0887

7. Isocitrate:NADP+ oxidoreductase (decarboxylating) (MNXR31729_i), EC 1.1.1.42
   CO(2) + 2-oxoglutarate + NADPH <=> NADP(+) + isocitrate(3-)  (intracellular)
   Genes: COSY_0392

8. 3-hydroxypropionate:NADP+ oxidoreductase (MNXR8993_i), EC 1.1.1.-, 1.1.1.298
   H(+) + 3-oxopropanoate + NADPH <=> NADP(+) + 3-hydroxypropanoate  (intracellular)
   Genes: COSY_0751

9. 5,10-methylenetetrahydrofolate:NADP+ oxidoreductase (MNXR3642_i), EC 1.5.1.5
   (6R)-5,10-methylenetetrahydrofolate + NADP(+) <=> (6R)-5,10-methenyltetrahydrofolate + NADPH  (intracellular)
   Genes: COSY_0765 or MetaCyc_GHZZ_764_MONOMER

10. 5,10-Methenyltetrahydrofolate 5-hydrolase (decyclizing) (MNXR3641_i), EC 3.5.4.9, 6.3.4.3
   H2O + (6R)-5,10-methenyltetrahydrofolate <=> H(+) + 10-formyltetrahydrofolate(2-)  (intracellular)
   Genes: COSY_0765 or MetaCyc_GHZZ_764_MONOMER

11. Formate:tetrahydrofolate ligase (ADP-forming) (MNXR2319_i), EC 3.5.4.9, 6.3.4.3
   ATP + formate + (6S)-5,6,7,8-tetrahydrofolate <=> 10-formyltetrahydrofolate(2-) + ADP + phosphate  (intracellular)
   Genes: COSY_0249 or COSY_0869

12. citrate hydro-lyase (cis-aconitate-forming) (MNXR443_i), EC 4.2.1.3, 4.2.1.4
   H2O + cis-aconitate(3-) <=> citrate  (intracellular)
   Genes: COSY_0887 or MetaCyc_GHZZ_886_MONOMER

13. acetyl-CoA:oxaloacetate C-acetyltransferase [(pro-S)-carboxymethyl-forming, ADP-phosphorylating] (MNXR389_i), EC 2.3.3.8, 4.1.3.6
   CoA + citrate + ATP <=> acetyl-CoA(4-) + oxaloacetate + ADP + phosphate  (intracellular)
   Genes: COSY_0962

14. Acetyl-CoA:carbon-dioxide ligase (ADP-forming) (MNXR358_i), EC 6.4.1.2
   H(+) + malonyl-CoA(5-) + ADP + phosphate <=> acetyl-CoA(4-) + ATP + bicarbonate  (intracellular)
   Genes: COSY_0127 or COSY_0926 or COSY_0958 or COSY_0959

15. Pyruvate:carbon-dioxide ligase (ADP-forming) (MNXR4112_i), EC 6.4.1.1
   pyruvate + ATP + bicarbonate <=> H(+) + oxaloacetate + ADP + phosphate  (intracellular)
   Genes: COSY_0772 or COSY_0773

16. pyruvate:ferredoxin 2-oxidoreductase (CoA-acetylating) (MNXR56605_i), EC 1.2.7.-, 1.2.7.1
   H(+) + CO(2) + reduced ferredoxin + acetyl-CoA(4-) <=> CoA + oxidized ferredoxin + pyruvate  (intracellular)
   Genes: COSY_0425 or COSY_0863 or COSY_0864

17. 2-oxoglutarate:ferredoxin oxidoreductase (decarboxylating) (MNXR3972_i), EC 1.2.7.3
   2 H(+) + CO(2) + 2 reduced ferredoxin + succinyl-CoA(5-) <=> CoA + 2 oxidized ferredoxin + 2-oxoglutarate  (intracellular)
   Genes: COSY_0864

18. ATP:pyruvate,water phosphotransferase (MNXR4414_i), EC 2.7.9.2
   H2O + pyruvate + ATP <=> 2 H(+) + AMP + phosphoenolpyruvate + phosphate  (intracellular)
   Genes: COSY_0073

19. acetyl-CoA:phosphate acetyltransferase (MNXR4502_i), EC 2.3.1.8
   CoA + acetyl phosphate(2-) <=> acetyl-CoA(4-) + phosphate  (intracellular)

20. ATP:acetate phosphotransferase (MNXR390_i), EC 2.7.2.1, 2.7.2.15
   acetyl phosphate(2-) + ADP <=> acetate + ATP  (intracellular)
   Genes: MetaCyc_GHZZ_762_MONOMER

Genes: COSY_0149, COSY_0150, COSY_0719, MetaCyc_GHZZ_718_MONOMER, COSY_0887, MetaCyc_GHZZ_886_MONOMER, COSY_0751, COSY_0392, COSY_0127, COSY_0926, COSY_0958, COSY_0959, COSY_0776, MetaCyc_GHZZ_775_MONOMER, COSY_0765, MetaCyc_GHZZ_764_MONOMER, COSY_0249, COSY_0869, COSY_0425, COSY_0863, COSY_0864, COSY_0962, COSY_0772, COSY_0773, COSY_0073, MetaCyc_GHZZ_762_MONOMER